# Teichoic acid biosynthesis - Bifidobacterium longum subsp. infantis ATCC 15697 (Tokyo)
KEGG pathway blon00552
Organism: Bifidobacterium longum subsp. infantis ATCC 15697 (Tokyo) (Prokaryotes > Bacteria > Actinomycetota > Bifidobacterium)
Projected from a reference pathway through KEGG orthologs, so not all of it need apply to this organism.
Class: Metabolism > Glycan biosynthesis and metabolism

[Reactions]
di-trans,poly-cis-Undecaprenyl diphosphate => di-trans,poly-cis-Undecaprenyl phosphate. di-trans,poly-cis-Undecaprenyl diphosphate + H2O <=> di-trans,poly-cis-Undecaprenyl phosphate + Orthophosphate (R05627, EC 3.6.1.27). Catalysed by undecaprenyl-diphosphatase: BLIJ_1178.
UDP-N-acetyl-D-glucosamine + di-trans,poly-cis-Undecaprenyl phosphate => N-Acetyl-alpha-D-glucosaminyl-diphospho-ditrans,octacis-undecaprenol. UDP-N-acetyl-D-glucosamine + di-trans,poly-cis-Undecaprenyl phosphate <=> N-Acetyl-alpha-D-glucosaminyl-diphospho-ditrans,octacis-undecaprenol + UMP (R12859, EC 2.7.8.33). Catalysed by UDP-GlcNAc:undecaprenyl-phosphate/decaprenyl-phosphate GlcNAc-1-phosphate transferase: BLIJ_0588.
UDP-D-glucose + 1,2-Diacyl-sn-glycerol => alpha-Glc-DAG. UDP-D-glucose + 1,2-Diacyl-sn-glycerol <=> UDP + alpha-Glc-DAG (R12902, EC 2.4.1.337). Catalysed by 1,2-diacylglycerol 3-alpha-glucosyltransferase: BLIJ_2008.
